Nucleotide salvage pathway in Bacillus cereus VD196
Subsystem of AGORA2 Bacillus cereus VD196, a genome-scale metabolic model of Bacillus cereus VD196, version 2.01. It holds 4 reactions and 7 genes.

1. Adenine Phosphoribosyltransferase, EC 2.4.2.7, 2.4.2.8
   Adenine + 5-Phospho-alpha-D-ribose 1-diphosphate => AMP + Diphosphate  (cytosol)
   Genes: IKE_RS23840 or WP_000346215.1

2. Guanine Phosphoribosyltransferase, EC 2.4.2.22, 2.4.2.7, 2.4.2.8
   Guanine + 5-Phospho-alpha-D-ribose 1-diphosphate => GMP + Diphosphate  (cytosol)
   Genes: IKE_RS27020 or IKE_RS15825

3. Hypoxanthine Phosphoribosyltransferase (Hypoxanthine), EC 2.4.2.8
   Hypoxanthine + 5-Phospho-alpha-D-ribose 1-diphosphate => IMP + Diphosphate  (cytosol)
   Genes: IKE_RS27020 or IKE_RS15825

4. uracil phosphoribosyltransferase, EC 2.4.2.9
   5-Phospho-alpha-D-ribose 1-diphosphate + uracil => Diphosphate + UMP  (cytosol)
   Genes: (WP_000517539.1 or IKE_RS22555 or IKE_RS14875) and IKE_RS14875